Galactose metabolism in Streptococcus pneumoniae GA13856
Subsystem of AGORA2 Streptococcus pneumoniae GA13856, a genome-scale metabolic model of Streptococcus pneumoniae GA13856, version 2.01. It holds 10 reactions and 15 genes.

- Water + Lactose 6-phosphate ⇌ 6-Phospho-D-galactose + D-glucose in the cytosol. 6-phospho-beta-galactosidase (EC 3.2.1.85), no gene assigned.
- Water + Lactose 6-phosphate ⇌ 6-Phospho-D-galactose + beta D-glucose in the cytosol. 6-phospho-beta-galactosidase (EC 3.2.1.85), encoded by SPAR34_RS08340 or SPAR34_RS05255.
- 6-Phospho-D-galactose ⇌ D-Tagatose 6-phosphate in the cytosol. galactose-6-phosphate isomerase (EC 5.3.1.26), encoded by SPAR34_RS08375 or SPAR34_RS08370.
- Water + Lactose → D-Galactose + D-glucose in the cytosol. b-galactosidase (EC 3.2.1.23), encoded by SPAR34_RS03430 or SPAR34_RS05960.
- ATP + D-Galactose → ADP + D-galactopyranose 1-phosphate + proton in the cytosol. Galactokinase (EC 2.7.1.6), encoded by SPAR34_RS11280.
- D-galactopyranose 1-phosphate + proton + UTP ⇌ Diphosphate + UDP-D-galactose(2-) in the cytosol. Galactose-1-Phosphate Uridylyltransferase (EC 2.7.7.10, 2.7.7.64), encoded by SPAR34_RS11155 or SPAR34_RS11275.
- UDPglucose ⇌ UDP-D-galactose(2-) in the cytosol. UDPglucose 4-Epimerase (EC 5.1.3.2), encoded by SPAR34_RS11345 or SPAR34_RS11150 or SPAR34_RS10215 or SPAR34_RS07865.
- D-galactopyranose 1-phosphate + UDPglucose ⇌ D-Glucose 1-phosphate + UDP-D-galactose(2-) in the cytosol. UDPglucose-Hexose-1-Phosphate Uridylyltransferase (EC 2.7.7.12), no gene assigned.
- D-Glucose 1-phosphate + proton + UTP ⇌ Diphosphate + UDPglucose in the cytosol. UTP-Glucose-1-Phosphate Uridylyltransferase (EC 2.7.7.9), encoded by SPAR34_RS12685.
- D-Tagatose 1,6-biphosphate ⇌ Dihydroxyacetone phosphate + Glyceraldehyde 3-phosphate in the cytosol. Tagatose-bisphosphate aldolase (EC 4.1.2.40), encoded by SPAR34_RS08360.